De Novo Triacylglycerol Biosynthesis TG(18:0/20:0/18:0) (SMP0018326, PW019201)

Organism: Homo sapiens
Category: Metabolite Pathway / Metabolic

Steps
1. NADH + Dihydroxyacetone phosphate + Hydrogen Ion => NAD + Glycerol 3-phosphate; catalyst: Glycerol-3-phosphate dehydrogenase [NAD(+)], cytoplasmic (GPD1)
2. Stearoyl-CoA + Glycerol 3-phosphate => Coenzyme A + LPA(18:0/0:0); catalyst: Glycerol-3-phosphate acyltransferase 1, mitochondrial (GPAM)
3. Eicosanoyl-CoA + LPA(18:0/0:0) => Coenzyme A + PA(18:0/20:0); catalyst: 1-acyl-sn-glycerol-3-phosphate acyltransferase alpha (AGPAT1)
4. PA(18:0/20:0) + Water => DG(18:0/20:0/0:0) + Phosphate; catalyst: Phosphatidate phosphatase LPIN1 (LPIN1)
5. Stearoyl-CoA + DG(18:0/20:0/0:0) => Coenzyme A + TG(18:0/20:0/18:0); catalyst: Diacylglycerol O-acyltransferase 1 (DGAT1)

Linked pathways
Glycolysis via Dihydroxyacetone phosphate

Proteins
Glycerol-3-phosphate acyltransferase 1, mitochondrial (GPAM, Q9HCL2); Glycerol-3-phosphate dehydrogenase [NAD(+)], cytoplasmic (GPD1, P21695); 1-acyl-sn-glycerol-3-phosphate acyltransferase alpha (AGPAT1, Q99943); Diacylglycerol O-acyltransferase 1 (DGAT1, O75907); Phosphatidate phosphatase LPIN1 (LPIN1, Q14693)

Metabolites
Coenzyme A; DG(18:0/20:0/0:0); Dihydroxyacetone phosphate; Eicosanoyl-CoA; Glycerol 3-phosphate; Hydrogen Ion; LPA(18:0/0:0); NAD; NADH; PA(18:0/20:0); Phosphate; Stearoyl-CoA; TG(18:0/20:0/18:0); Water

Description
A triglyceride (TG, triacylglycerol, TAG, or triacylglyceride) is an ester derived from glycerol and three fatty acids. Triglycerides are the main constituents of body fat in humans and other animals, as well as vegetable fat. They are also present in the blood to enable the bidirectional transference of adipose fat and blood glucose from the liver, and are a major component of human skin oils. (Wikipedia) De novo biosynthesis of triglycerides is also known as the phosphatidic acid pathway, and it is mainly associated with the liver and adipose tissue. All membrane-localized enzymes are coloured dark green in the image. First, dihydroxyacetone phosphate (or glycerone phosphate) from glycolysis is used by the cytosolic enzyme glycerol-3-phosphate dehydrogenase [NAD(+)] to synthesize sn-glycerol 3-phosphate. Second, the mitochondrial outer membrane enzyme glycerol-3-phosphate acyltransferase esterifies an acyl-group to the sn-1 position of sn-glycerol 3-phosphate to form 1-acyl-sn-glycerol 3-phosphate (lysophosphatidic acid or LPA). The next three steps are localized to the endoplasmic reticulum membrane. The enzyme 1-acyl-sn-glycerol-3-phosphate acyltransferase converts LPA into phosphatidic acid (1,2-diacyl-sn-glycerol 3-phosphate) by esterifying an acyl-group to the sn-2 position of the glycerol backbone. Next, magnesium-dependent phosphatidate phosphatase catalyzes the conversion of phosphatidic acid into diacylglycerol. Last, the enzyme diacylglycerol O-acyltransferase synthesizes triacylglycerol from diacylglycerol and a fatty acyl-CoA.

References
PMID 18238778, PMID 21873652, PMID 16214399, PMID 8944226, PMID 24549054, PMID 7772607, PMID 14702039, PMID 17974005